Benzoate Metabolism in an organism or community that the file does not name
Subsystem of target_model_Cluster22_nrps (kaist-sbml/gem), a genome-scale metabolic model of an organism or community that the file does not name. It holds 5 reactions and 7 genes.

- O2 + 3,4-Dihydroxybenzoate → cis,cis-Butadiene-1,2,4-tricarboxylate + 2 H+ in the cytoplasm. protocatechuate 3,4-dioxygenase (EC 1.13.11.3), encoded by SAP1_RS09040 and SAP1_RS09035.
- H+ + cis,cis-Butadiene-1,2,4-tricarboxylate → 4-Carboxymuconolactone in the cytoplasm. 3-carboxy-cis,cis-muconate cycloisomerase, encoded by SAP1_RS09045.
- 4-Carboxymuconolactone + H+ → CO2 + 5-Oxo-4,5-dihydrofuran-2-acetate in the cytoplasm. 4-carboxymuconolactone decarboxylase, encoded by SAP1_RS09050 or SAP1_RS10405.
- 5-Oxo-4,5-dihydrofuran-2-acetate + H2O → 3-Oxoadipate + H+ in the cytoplasm. 3-oxoadipate enol-lactone hydrolase (EC 3.1.1.24), encoded by SAP1_RS09050 or SAP1_RS10405.
- 3-Oxoadipate + Succinyl-CoA → 3-Oxoadipyl-CoA + Succinate in the cytoplasm. 3-oxoadipate CoA-transferase (EC 2.8.3.6), encoded by SAP1_RS09025 and SAP1_RS09020.

Genes: SAP1_RS09025, SAP1_RS09020, SAP1_RS09050, SAP1_RS10405, SAP1_RS09045, SAP1_RS09040, SAP1_RS09035